KBase model GCF_000023705.1: Lipopolysaccharide Biosynthesis / Recycling
Organism: Methylotenera mobilis JLW8
10 reactions and 2 genes.
The model file names no subsystems; reactions are grouped by the subsystem or pathway that their identifiers have in BiGG, VMH, KEGG or MetaCyc, so a group may be only a fragment of its pathway.

- ATP + heptosyl-heptosyl-kdo2-lipidA <=> ADP + 4 H+ + phospho-heptosyl-heptosyl-kdo2-lipidA in the cytosol. LPS heptose kinase I (LPS core synthesis), encoded by MMOL_RS08785.
- ADP-L-glycero-D-manno-heptose + phospho-heptosyl-heptosyl-kdo2-lipidA => ADP + heptosyl-phospho-heptosyl-heptosyl-kdo2-lipidA in the cytosol. heptosyltransferase III (LPS core synthesis), no gene assigned.
- ATP + heptosyl-phospho-heptosyl-heptosyl-kdo2-lipidA => ADP + H+ + phospho-heptosyl-phospho-heptosyl-heptosyl-kdo2-lipidA in the cytosol. LPS heptose kinase II (LPS core synthesis), no gene assigned.
- CMP-KDO + phospho-heptosyl-phospho-heptosyl-heptosyl-kdo2-lipidA => CMP + H+ + kdo-phospho-heptosyl-phospho-heptosyl-heptosyl-kdo2-lipidA in the cytosol. 3-deoxy-D-manno-octulosonic acid transferase III (LPS core biosynthesis), no gene assigned.
- 4 H+ + dTDP-rhamnose + kdo-phospho-heptosyl-phospho-heptosyl-heptosyl-kdo2-lipidA => dTDP + inner core oligosaccharide lipid A in the cytosol. rhamnosyltransferase I (LPS core biosynthesis), no gene assigned.
- UDP-glucose + inner core oligosaccharide lipid A <=> UDP + 4 H+ + glucosyl-inner core oligosaccharide lipid A in the cytosol. glucosyltransferase I (LPS core synthesis), encoded by MMOL_RS08790.
- UDP-glucose + glucosyl-inner core oligosaccharide lipid A => UDP + galactosyl-glucosyl-inner core oligosaccharide lipid A in the cytosol. galactosyltransferase I (LPS core synthesis), no gene assigned.
- UDP-glucose + galactosyl-glucosyl-inner core oligosaccharide lipid A => UDP + glucosyl-galactosyl-glucosyl-inner core oligosaccharide lipid A in the cytosol. glucosyltransferase II (LPS core synthesis), no gene assigned.
- UDP-glucose + glucosyl-galactosyl-glucosyl-inner core oligosaccharide lipid A => UDP + glucosyl-glucosyl-galactosyl-glucosyl-inner core oligosaccharide lipid A in the cytosol. glucosyltransferase III (LPS core synthesis), no gene assigned.
- ADP-L-glycero-D-manno-heptose + glucosyl-glucosyl-galactosyl-glucosyl-inner core oligosaccharide lipid A => ADP + core oligosaccharide lipid A in the cytosol. heptosyltransferase IV (LPS core synthesis), no gene assigned.

Genes: MMOL_RS08785, MMOL_RS08790